D-Glutamine and D-glutamate metabolism in Streptococcus agalactiae serotype V (strain ATCC BAA-611 / 2603 V/R)
Subsystem of Path2Models BMID000000141805, a genome-scale metabolic model of Streptococcus agalactiae serotype V (strain ATCC BAA-611 / 2603 V/R). It holds 6 reactions and 13 genes.
The model assigns no subsystems; reactions are grouped by the KEGG pathway of their KEGG reaction, so a group may be only a fragment of its pathway. Arrows are two-way because the pipeline did not curate directions.

1. UDP-N-acetylmuramoyl-L-alanine:D-glutamate ligase(ADP-forming), EC 6.3.2.9
   H(+) + ADP + phosphate + UDP-N-acetylmuramoyl-L-alanyl-D-glutamate(4-) ⇌ UDP-N-acetylmuramoyl-L-alaninate(3-) + ATP + D-glutamate  (intracellular)
   Genes: SAG0475 or MetaCyc_GHVY_565_MONOMER

2. glutamate racemase, EC 5.1.1.3
   L-glutamate ⇌ D-glutamate  (intracellular)
   Genes: SAG1600 or MetaCyc_GHVY_1696_MONOMER

3. UDP-N-acetylmuramate:L-alanine ligase (ADP-forming), EC 6.3.2.8
   H(+) + UDP-N-acetylmuramoyl-L-alaninate(3-) + ADP + phosphate ⇌ ATP + L-alanine zwitterion + UDP-N-acetyl-alpha-D-muramate  (intracellular)
   Genes: SAG1615 or MetaCyc_GHVY_1711_MONOMER

4. L-Glutamine amidohydrolase, EC 1.4.1.13, 1.4.7.1, 3.5.1.2, 3.5.1.38, 4.3.3.6, 6.3.5.4, 6.3.5.5
   H2O + L-glutamine zwitterion ⇌ NH4(+) + L-glutamate  (intracellular)
   Genes: SAG1763 or MetaCyc_GHVY_1458_MONOMER or MetaCyc_GHVY_1133_MONOMER or MetaCyc_GHVY_1134_MONOMER or MetaCyc_GHVY_1459_MONOMER

5. L-Glutamate:NADP+ oxidoreductase (deaminating), EC 1.4.1.13, 1.4.1.2, 1.4.1.3, 1.4.1.4
   H2O + NADP(+) + L-glutamate ⇌ H(+) + NH4(+) + 2-oxoglutarate + NADPH  (intracellular)
   Genes: SAG1335 or MetaCyc_GHVY_1429_MONOMER

6. L-glutamate:NAD+ oxidoreductase (deaminating), EC 1.4.1.2, 1.4.1.3, 1.4.1.4
   H2O + NAD(+) + L-glutamate ⇌ H(+) + NADH(2-) + NH4(+) + 2-oxoglutarate  (intracellular)
   Genes: SAG1335 or MetaCyc_GHVY_1429_MONOMER